Propanoate metabolism in Clostridium sp 7 3 54FAA
Subsystem of AGORA2 Clostridium sp 7 3 54FAA, a genome-scale metabolic model of Clostridium sp 7 3 54FAA, version 2.01. It holds 5 reactions and 7 genes.

1. Acetoacetyl Coenzyme A:Acetate Coa-Transferase, EC 6.2.1.16
   Acetoacetate + ATP + CoA => Acetoacetyl-CoA + AMP + Diphosphate  (cytosol)
   Genes: unknown gene and (HMPREF1020_RS04125 or HMPREF1020_RS05415)
   Rhea 16120; KEGG R01357; MetaNetX MNXR95136

2. methylisocitrate lyase, EC 4.1.3.30
   (2S,3R)-3-hydroxybutane-1,2,3-tricarboxylate <=> Pyruvate + Succinate  (cytosol)
   Genes: HMPREF1020_RS21810
   MetaNetX MNXR3442

3. 2-Oxobutanoate formate lyase, EC 2.3.1.54
   2-Oxobutanoate + CoA => Formate + Propanoyl-CoA  (cytosol)
   Genes: HMPREF1020_RS13180 or HMPREF1020_RS10280
   MetaNetX MNXR3938

4. Phosphate acetyltransferase, EC 2.3.1.8
   phosphate + Propanoyl-CoA => CoA + Propanoyl phosphate  (cytosol)
   Genes: HMPREF1020_RS17285
   MetaNetX MNXR4501

5. Propionate kinase, EC 2.7.2.1
   ADP + Propanoyl phosphate <=> ATP + Propionate  (cytosol)
   Genes: HMPREF1020_RS17290
   MetaNetX MNXR4375

Genes: HMPREF1020_RS04125, HMPREF1020_RS05415, HMPREF1020_RS21810, HMPREF1020_RS13180, HMPREF1020_RS10280, HMPREF1020_RS17290, HMPREF1020_RS17285